Indole alkaloid biosynthesis in Frankia sp. (strain CcI3)
Subsystem of Path2Models BMID000000141196, a genome-scale metabolic model of Frankia sp. (strain CcI3). It holds 1 reaction and 1 gene.
The model assigns no subsystems; reactions are grouped by the KEGG pathway of their KEGG reaction, so a group may be only a fragment of its pathway. Arrows are two-way because the pipeline did not curate directions.

1. L-Tryptophan decarboxy-lyase (MNXR3344_i), EC 4.1.1.28
   H(+) + L-tryptophan zwitterion ⇌ CO(2) + tryptaminium  (intracellular)
   Genes: Francci3_2867